blankName (saracardoso/Metabolic_Models): Amino sugar and nucleotide sugar metabolism
Organism: Homo sapiens
32 reactions and 31 genes.

- 2 chitin-component + H2O => chitobiose in the extracellular. MAR03986, encoded by CHIT1 or CHIA. PMID 17267599. MetaNetX MNXR105461. Closed in the default model.
- chitobiose + H2O => 2 N-acetylglucosamine in the lysosome. MAR03988 (EC 3.2.1.52), encoded by HEXB or HEXD or HEXA. PMID 10481922, 2423070, 6219664, 758959. KEGG R00022; MetaNetX MNXR100746, MNXR95628.
- H+ + UDP-glucuronate => CO2 + UDP-xylose in the endoplasmic reticulum. MAR04124 (EC 4.1.1.35), encoded by UXS1. PMID 11877387. KEGG R01384; MetaNetX MNXR105068.
- ATP + glucosamine => ADP + glucosamine-6-phosphate + H+ in the cytosol. MAR04494 (EC 2.7.1.1), encoded by GCK or HKDC1 or HK1 or HK2 or HK3. PMID 16906315, 7061426, 7150652, 8717435. KEGG R01961; MetaNetX MNXR100613. Closed in the default model.
- glucosamine-6-phosphate + H2O => fructose-6-phosphate + H+ + NH3 in the cytosol. MAR04299 (EC 3.5.99.6), encoded by GNPDA1 or GNPDA2. PMID 10481053, 12965206, 14484386, 7577655. KEGG R00765; MetaNetX MNXR99905.
- fructose-6-phosphate + glutamine => glucosamine-6-phosphate + glutamate in the cytosol. MAR04300 (EC 2.6.1.16), encoded by GFPT2 or GFPT1. PMID 10806197, 1247594. KEGG R00768; MetaNetX MNXR100107, MNXR106675. Closed in the default model.
- acetyl-CoA + glucosamine-6-phosphate => CoA + H+ + N-acetylglucosamine-6-phosphate in the cytosol. MAR04628 (EC 2.3.1.4), encoded by GNPNAT1. PMID 10777580, 13428743, 2390284. Rhea 10293, 10292; KEGG R02058; MetaNetX MNXR95248.
- H2O + N-acetylglucosamine-6-phosphate => acetate + glucosamine-6-phosphate in the cytosol. MAR04629 (EC 3.5.1.25), encoded by AMDHD2 or CEMP1. KEGG R02059; MetaNetX MNXR95528.
- N-acetylglucosamine-6-phosphate => N-acetylglucosamine-1-phosphate in the cytosol. MAR04631 (EC 5.4.2.3), encoded by PGM3. PMID 11004509, 1149741. KEGG R02086; MetaNetX MNXR95250.
- H+ + N-acetylglucosamine-1-phosphate + UTP => PPi + UDP-N-acetylglucosamine in the cytosol. MAR04158 (EC 2.7.7.23), encoded by UAP1 or UAP1L1. PMID 6303311. KEGG R00415; MetaNetX MNXR105033.
- UDP-N-acetyl-D-galactosamine <=> UDP-N-acetylglucosamine in the cytosol. MAR04159 (EC 5.1.3.7), encoded by GALE. PMID 11841944, 2820646, 656081. KEGG R00418; MetaNetX MNXR105026, MNXR105027.
- H2O + UDP-N-acetylglucosamine => H+ + N-acetyl-D-mannosamine + UDP in the cytosol. MAR04526 (EC 5.1.3.14), encoded by GNE. PMID 10431835, 15748884, 3740419, 4337336, 5063602, 5417402, 9305887, 9305888. KEGG R00414; MetaNetX MNXR105025.
- N-acetyl-D-mannosamine <=> N-acetylglucosamine in the cytosol. MAR04527 (EC 5.1.3.8), encoded by RENBP. PMID 10502668, 11098137, 3977862, 3995085, 6303311, 9990133. KEGG R01207; MetaNetX MNXR95247.
- ATP + N-acetylglucosamine => ADP + H+ + N-acetylglucosamine-6-phosphate in the cytosol. MAR04524 (EC 2.7.1.59), encoded by NAGK. PMID 10824116, 9523722. KEGG R01201; MetaNetX MNXR95249.
- ATP + N-acetyl-D-mannosamine => ADP + H+ + N-acetylmannosamine-6-phosphate in the cytosol. MAR04528 (EC 2.7.1.60), encoded by GNE. PMID 10431835, 6303311. KEGG R02705; MetaNetX MNXR95805.
- H2O + N-acetylmannosamine-6-phosphate + PEP => N-acetylneuraminate-9-phosphate + Pi in the cytosol. MAR04529 (EC 2.5.1.56, 2.5.1.57), encoded by NANS. PMID 10749855, 11886839, 3977862, 6093772. KEGG R04435; MetaNetX MNXR108888, MNXR95288.
- H2O + N-acetylneuraminate-9-phosphate => N-acetylneuraminate + Pi in the cytosol. MAR04530 (EC 3.1.3.29), encoded by NANP. PMID 16237198, 6093772, 6651781. KEGG R01805; MetaNetX MNXR107181, MNXR95290.
- H+ + N-acetylneuraminate + NADH + O2 => H2O + NAD+ + neungc in the cytosol. MAR04531 (EC 1.14.18.2), no gene assigned. PMID 11522391, 12192086. KEGG R01803; MetaNetX MNXR105335, MNXR107180.
- CMP-neuNGc + PPi <=> CTP + neungc in the cytosol. MAR04532 (EC 2.7.7.43), encoded by CMAS. PMID 1577759, 422125, 4288894, 4803836, 9689047. KEGG R04215; MetaNetX MNXR105365, MNXR108739.
- CTP + N-acetylneuraminate => CMP-N-acetylneuraminate + PPi in the cytosol. MAR08377 (EC 2.7.7.43), encoded by CMAS. KEGG R01117; MetaNetX MNXR95295.
- N-acetyl-D-mannosamine + pyruvate <=> N-acetylneuraminate in the cytosol. MAR08373, encoded by NPL. Rhea 23299, 23296; KEGG R01811; MetaNetX MNXR95296.
- H2O + UDP-N-acetylglucosamine => H+ + N-acetyl-D-mannosamine + UDP in the endoplasmic reticulum. MAR04525 (EC 5.1.3.14), encoded by GNE. PMID 10431835, 15748884, 3740419, 4337336, 5063602, 5417402, 9305887, 9305888. KEGG R00414; MetaNetX MNXR105025.
- CMP-neuNGc + H2O + NAD+ => CMP-N-acetylneuraminate + H+ + NADH + O2 in the cytosol. MAR04533 (EC 1.14.18.2), no gene assigned. PMID 11211935, 2249689, 8112313. KEGG R01115; MetaNetX MNXR105317, MNXR106831. Closed in the default model.
- CMP-neuNGc + H2O + NADP+ => CMP-N-acetylneuraminate + H+ + NADPH + O2 in the cytosol. MAR04534 (EC 1.14.18.2), no gene assigned. PMID 10052592, 1964451, 2249689. KEGG R01116; MetaNetX MNXR105318.
- CMP-N-acetylneuraminate + PPi <=> CTP + N-acetylneuraminate in the nucleus. MAR04536 (EC 2.7.7.43), encoded by CMAS. PMID 6084482, 9689047. KEGG R01117; MetaNetX MNXR95295.
- ATP + N-acetylgalactosamine => ADP + H+ + N-acetylgalactosamine-1-phosphate in the cytosol. MAR08366, no gene assigned. MetaNetX MNXR95241. Closed in the default model.
- H+ + N-acetylgalactosamine-1-phosphate + UTP => PPi + UDP-N-acetyl-D-galactosamine in the cytosol. MAR08368, no gene assigned. KEGG R10183; MetaNetX MNXR105031. Closed in the default model.
- ITP + N-acetylgalactosamine => H+ + IDP + N-acetylgalactosamine-1-phosphate in the cytosol. MAR08367, no gene assigned. MetaNetX MNXR95242. Closed in the default model.
- H2O + mannose-6-phosphate + PEP => 3-deoxy-D-glycero-D-galacto-2-nonulosonic acid-9-phosphate + Pi in the cytosol. MAR08371, encoded by NANS. MetaNetX MNXR95289. Closed in the default model.
- 3-deoxy-D-glycero-D-galacto-2-nonulosonic acid-9-phosphate + H2O => 3-deoxy-D-glycero-D-galacto-2-nonulosonic acid + Pi in the cytosol. MAR08372, no gene assigned. MetaNetX MNXR100931. Closed in the default model.
- chitin-component + H2O => N-acetylglucosamine in the cytosol. MAR08375 (EC 3.2.1.14), encoded by MANSC1 or CHI3L1 or CHIT1 or CHIA. KEGG R00022; MetaNetX MNXR96717. Closed in the default model.
- chitin-component + H2O => N-acetylglucosamine in the extracellular. MAR08376 (EC 3.2.1.14), encoded by CHIA. KEGG R00022; MetaNetX MNXR96731. Closed in the default model.

Genes: CHIT1, CHIA, HEXB, HEXD, HEXA, UXS1, UAP1, UAP1L1, GALE, GNPDA1, GNPDA2, GFPT2, GFPT1, GCK, HKDC1, HK1, HK2, HK3, NAGK, GNE, RENBP, NANS, NANP, CMAS, GNPNAT1, AMDHD2, CEMP1, PGM3, NPL, MANSC1, CHI3L1